# Glutathione metabolism - Dehalobacter sp. CP
KEGG pathway deha00480
Organism: Dehalobacter sp. CP (Prokaryotes > Bacteria > Clostridia > Dehalobacter)
Projected from a reference pathway through KEGG orthologs, so not all of it need apply to this organism.
Only part of this genome's gene assignments is listed here.
Class: Metabolism > Metabolism of other amino acids

[Reactions]
* Putrescine => Spermidine. S-Adenosylmethioninamine + Putrescine <=> 5'-Methylthioadenosine + Spermidine (R01920, EC 2.5.1.16). Catalysed by spermidine synthase: speE (AAH944_01025).
* Cadaverine => Aminopropylcadaverine. S-Adenosylmethioninamine + Cadaverine <=> 5'-Methylthioadenosine + Aminopropylcadaverine (R08359, EC 2.5.1.16). Catalysed by spermidine synthase: speE.
